Cardiolipin Biosynthesis CL(16:0/16:0/18:1(9Z)/18:1(11Z)) (SMP0098261, PW099284)

Organism: Drosophila melanogaster
Category: Metabolite Pathway / Metabolic

Description:
Cardiolipin (CL) is an important component of the inner mitochondrial membrane where it constitutes about 20% of the total lipid composition. It is essential for the optimal function of numerous enzymes that are involved in mitochondrial energy metabolism (Wikipedia). Cardiolipin biosynthesis occurs mainly in the mitochondria, but there also exists an alternative synthesis route for CDP-diacylglycerol that takes place in the endoplasmic reticulum. This second route may supplement this pathway. All membrane-localized enzymes are coloured dark green in the image. First, dihydroxyacetone phosphate (or glycerone phosphate) from glycolysis is used by the cytosolic enzyme glycerol-3-phosphate dehydrogenase [NAD(+)] to synthesize sn-glycerol 3-phosphate. Second, the mitochondrial outer membrane enzyme glycerol-3-phosphate acyltransferase esterifies an acyl-group to the sn-1 position of sn-glycerol 3-phosphate to form 1-acyl-sn-glycerol 3-phosphate (lysophosphatidic acid or LPA). Third, the enzyme 1-acyl-sn-glycerol-3-phosphate acyltransferase converts LPA into phosphatidic acid (PA or 1,2-diacyl-sn-glycerol 3-phosphate) by esterifying an acyl-group to the sn-2 position of the glycerol backbone. PA is then transferred to the inner mitochondrial membrane to continue cardiolipin synthesis. Fourth, magnesium-dependent phosphatidate cytidylyltransferase catalyzes the conversion of PA into CDP-diacylglycerol. Fifth, CDP-diacylglycerol--glycerol-3-phosphate 3-phosphatidyltransferase synthesizes phosphatidylglycerophosphate (PGP). Sixth, phosphatidylglycerophosphatase and protein-tyrosine phosphatase dephosphorylates PGP to form phosphatidylglycerol (PG). Last, cardiolipin synthase catalyzes the synthesis of cardiolipin by transferring a phosphatidyl group from a second CDP-diacylglycerol to PG. It requires a divalent metal cation cofactor.

Proteins:
Phosphatidate cytidylyltransferase (CdsA-RA, B6IDT4); BcDNA.GH07066 (mino, Q9Y137); 1-acyl-sn-glycerol-3-phosphate acyltransferase (Agpat1, Q9VYJ4); Glycerol-3-phosphate dehydrogenase [NAD(+)], cytoplasmic (Gpdh, Q9VML0); CDP-diacylglycerol--glycerol-3-phosphate 3-phosphatidyltransferase (PL D, Q9VE36); Phosphatidylglycerophosphatase and protein-tyrosine phosphatase 1 (PTPMT1, Q9VCI6); Probable cardiolipin synthase (CMP-forming) (CLS, Q9VBN4)

Metabolites:
CDP-DG(16:0/16:0); CDP-DG(18:1(9Z)/18:1(11Z)); CL(16:0/16:0/18:1(9Z)/18:1(11Z)); Coenzyme A; Cytidine monophosphate; Cytidine triphosphate; Dihydroxyacetone phosphate; Glycerol 3-phosphate; Hydrogen Ion; LPA(16:0/0:0); NAD; NADH; PA(16:0/16:0); PG(16:0/16:0); PGP(16:0/16:0); Palmityl-CoA; Phosphate; Pyrophosphate; Water

Reactions:
1. NADH + Dihydroxyacetone phosphate + Hydrogen Ion => NAD + Glycerol 3-phosphate; enzyme: Glycerol-3-phosphate dehydrogenase [NAD(+)], cytoplasmic (Gpdh)
2. Palmityl-CoA + Glycerol 3-phosphate => Coenzyme A + LPA(16:0/0:0); enzyme: BcDNA.GH07066 (mino)
3. Palmityl-CoA + LPA(16:0/0:0) => Coenzyme A + PA(16:0/16:0); enzyme: 1-acyl-sn-glycerol-3-phosphate acyltransferase (Agpat1)
4. Transport: PA(16:0/16:0) [Mitochondrial Outer Membrane] => PA(16:0/16:0) [Mitochondrial Inner Membrane]
5. Cytidine triphosphate + PA(16:0/16:0) => Pyrophosphate + CDP-DG(16:0/16:0); enzyme: Phosphatidate cytidylyltransferase (CdsA-RA); EC 2.7.7.41
6. Glycerol 3-phosphate + CDP-DG(16:0/16:0) => Cytidine monophosphate + PGP(16:0/16:0); enzyme: CDP-diacylglycerol--glycerol-3-phosphate 3-phosphatidyltransferase (PL D); EC 2.7.8.5
7. Water + PGP(16:0/16:0) => PG(16:0/16:0) + Phosphate; enzyme: Phosphatidylglycerophosphatase and protein-tyrosine phosphatase 1 (PTPMT1)
8. CDP-DG(18:1(9Z)/18:1(11Z)) + PG(16:0/16:0) => Cytidine monophosphate + CL(16:0/16:0/18:1(9Z)/18:1(11Z)); enzyme: Probable cardiolipin synthase (CMP-forming) (CLS)

Linked pathways:
Glycolysis via Dihydroxyacetone phosphate

References:
PMID 21676256, PMID 22409430, PMID 21985965, PMID 10731132, PMID 12537568, PMID 12537572